One subsystem of bin_216 (David-Lee86/min-com-choc), a genome-scale metabolic model of an organism or community that the file does not name: 3 reactions and 8 genes.

1. RXN0-5055
   acetyl-CoA + a [carboxyl-carrier protein dimer]-N6-carboxybiotinyl-L-lysine -> malonyl-CoA + a [biotin carboxyl-carrier-protein dimer]-N6-biotinyl-L-lysine  (cytosol)
   Genes: (bin_216_contig8_59774_60562_-) or (bin_216_contig8_60588_61409_-)

2. malonyl-ACP:[acyl-carrier-protein] transferase
   malonyl-CoA + a soluble [acyl-carrier protein] -> CoA + a malonyl-[acp]  (cytosol)
   Genes: bin_216_contig8_65676_66614_-

3. beta-ketoacyl-ACP synthase (2)
   acetyl-CoA + a malonyl-[acp] + H+ -> an acetoacetyl-[acp] + CoA + CO2  (cytosol)
   Genes: (bin_216_contig8_67324_67677_-) or (bin_216_contig8_66890_67339_-) or (bin_216_contig8_258154_258609_-) or (bin_216_contig8_67694_67861_-) or (bin_216_contig8_258588_259136_-)

Genes: bin_216_contig8_65676_66614_-, bin_216_contig8_59774_60562_-, bin_216_contig8_60588_61409_-, bin_216_contig8_67324_67677_-, bin_216_contig8_66890_67339_-, bin_216_contig8_258154_258609_-, bin_216_contig8_67694_67861_-, bin_216_contig8_258588_259136_-

Subsystem: fatty acid biosynthesis initiation I